# Porphyrin metabolism - Novosphingobium sp. ES2-1
KEGG pathway novo00860
Organism: Novosphingobium sp. ES2-1 (Prokaryotes > Bacteria > Alphaproteobacteria > Novosphingobium)
The steps and any description are KEGG's general ones. This genome's genes are matched to them by orthology.
Only part of this genome's gene assignments is listed here.
Class: Metabolism > Metabolism of cofactors and vitamins

## Cobalamin biosynthesis, aerobic, uroporphyrinogen III => precorrin 2 => cobyrinate a,c-diamide (module M00925, complete in this genome)
Step 1: Uroporphyrinogen III => Precorrin 2. 2 S-Adenosyl-L-methionine + Uroporphyrinogen III <=> 2 S-Adenosyl-L-homocysteine + Precorrin 2 (R03194, EC 2.1.1.107). Catalysed by uroporphyrin-III C-methyltransferase / precorrin-2 dehydrogenase / sirohydrochlorin ferrochelatase: IM701_01420; uroporphyrin-III C-methyltransferase: cobA (IM701_05300), cobA (IM701_16650).
Step 2: Precorrin 2 => Precorrin 3A. S-Adenosyl-L-methionine + Precorrin 2 <=> S-Adenosyl-L-homocysteine + Precorrin 3A + H+ (R03948, EC 2.1.1.130). Catalysed by precorrin-2/cobalt-factor-2 C20-methyltransferase: cobI (IM701_21485).
Step 3: Precorrin 3A => Precorrin 3B. Precorrin 3A + Oxygen + NADH + H+ <=> Precorrin 3B + NAD+ + H2O (R05217, EC 1.14.13.83). Catalysed by precorrin-3B synthase: IM701_21495.
Step 4: Precorrin 3B => Precorrin 4. S-Adenosyl-L-methionine + Precorrin 3B <=> S-Adenosyl-L-homocysteine + Precorrin 4 (R05180, EC 2.1.1.131). Catalysed by precorrin-3B C17-methyltransferase / cobalt-factor III methyltransferase: cobJ (IM701_21480).
Step 5: Precorrin 4 => Precorrin 5. S-Adenosyl-L-methionine + Precorrin 4 <=> S-Adenosyl-L-homocysteine + Precorrin 5 (R05181, EC 2.1.1.133). Catalysed by precorrin-4/cobalt-precorrin-4 C11-methyltransferase: cobM (IM701_21460).
Step 6: Precorrin 5 => Precorrin 6X. Precorrin 6X + Acetate + S-Adenosyl-L-homocysteine <=> Precorrin 5 + S-Adenosyl-L-methionine + H2O (R05219, EC 2.1.1.152). Catalysed by precorrin-6A synthase: IM701_21450.
Step 7: Precorrin 6X => Precorrin 6Y. Precorrin 6Y + NADP+ <=> Precorrin 6X + NADPH + H+ (R05150, EC 1.3.1.54). Catalysed by precorrin-6A/cobalt-precorrin-6A reductase: IM701_21475.
Step 8: Precorrin 6Y => Precorrin 8X. 2 S-Adenosyl-L-methionine + Precorrin 6Y <=> 2 S-Adenosyl-L-homocysteine + Precorrin 8X + CO2 (R05149, EC 2.1.1.132). Catalysed by precorrin-6B C5,15-methyltransferase / cobalt-precorrin-6B C5,C15-methyltransferase: cbiE (IM701_21470).
Step 9: Precorrin 8X <=> Hydrogenobyrinate (R05177, EC 5.4.99.61). Catalysed by precorrin-8X/cobalt-precorrin-8 methylmutase: IM701_21490.
Step 10: Hydrogenobyrinate => Hydrogenobyrinate a,c diamide. Hydrogenobyrinate + 2 L-Glutamine + 2 ATP + 2 H2O <=> Hydrogenobyrinate a,c diamide + 2 Orthophosphate + 2 L-Glutamate + 2 ADP (R05224, EC 6.3.5.9). Catalysed by cobyrinic acid a,c-diamide synthase: IM701_21455.
Step 11: Hydrogenobyrinate a,c diamide => Cob(II)yrinate a,c diamide. Hydrogenobyrinate a,c diamide + Cobalt ion + ATP + H2O <=> Cob(II)yrinate a,c diamide + Orthophosphate + ADP + H+ (R05227, EC 6.6.1.2). Catalysed by cobaltochelatase CobN: cobN (IM701_21500); cobaltochelatase CobS: IM701_13190; cobaltochelatase CobT: cobT (IM701_05495).

## Cobalamin biosynthesis, cobyrinate a,c-diamide => cobalamin (module M00122, complete in this genome)
Step 1: Cob(II)yrinate a,c diamide => Adenosyl cobyrinate a,c diamide. 2 ATP + 2 Cob(II)yrinate a,c diamide + [Reduced NADPH---hemoprotein reductase] <=> 2 Triphosphate + 2 Adenosyl cobyrinate a,c diamide + [Oxidized NADPH---hemoprotein reductase] (R12184, EC 2.5.1.17). Catalysed by cob(I)alamin adenosyltransferase: IM701_14290; cob(I)alamin adenosyltransferase: cobO (IM701_04445), cobO (IM701_21445).
Step 2: Adenosyl cobyrinate a,c diamide => Adenosyl cobyrinate hexaamide. Adenosyl cobyrinate a,c diamide + 4 L-Glutamine + 4 ATP + 4 H2O <=> Adenosyl cobyrinate hexaamide + 4 L-Glutamate + 4 Orthophosphate + 4 ADP (R05225, EC 6.3.5.10). Catalysed by adenosylcobyric acid synthase: IM701_04420, IM701_21405.
Step 3: Adenosyl cobyrinate hexaamide => Adenosyl cobinamide. ATP + Adenosyl cobyrinate hexaamide + (R)-1-Aminopropan-2-ol <=> ADP + Orthophosphate + Adenosyl cobinamide (R07302, EC 6.3.1.10). Catalysed by adenosylcobinamide-phosphate synthase: cobD (IM701_04425), cobD (IM701_21410).
Step 4: Adenosyl cobinamide => Adenosyl cobinamide phosphate. Adenosyl cobinamide + ATP <=> Adenosyl cobinamide phosphate + ADP (R05221, EC 2.7.1.156). Catalysed by adenosylcobinamide kinase / adenosylcobinamide-phosphate guanylyltransferase: cobU (IM701_04460), cobU (IM701_21400). Alternatively: Adenosyl cobinamide + GTP <=> Adenosyl cobinamide phosphate + GDP (R06558, EC 2.7.1.156). Catalysed by adenosylcobinamide kinase / adenosylcobinamide-phosphate guanylyltransferase: cobU.
- Alternative to steps 3-4: Adenosyl cobyrinate hexaamide => Adenosyl cobinamide phosphate. Adenosyl cobyrinate hexaamide + D-1-Aminopropan-2-ol O-phosphate + ATP <=> Adenosyl cobinamide phosphate + ADP + Orthophosphate (R06529, EC 6.3.1.10). Catalysed by adenosylcobinamide-phosphate synthase: cobD.
Step 5: Adenosyl cobinamide phosphate => Adenosine-GDP-cobinamide. Adenosyl cobinamide phosphate + GTP <=> Adenosine-GDP-cobinamide + Diphosphate (R05222, EC 2.7.7.62). Catalysed by adenosylcobinamide kinase / adenosylcobinamide-phosphate guanylyltransferase: cobU.
Step 6: New starting compound: Dimethylbenzimidazole => N1-(5-Phospho-alpha-D-ribosyl)-5,6-dimethylbenzimidazole. Nicotinate D-ribonucleotide + Dimethylbenzimidazole <=> Nicotinate + N1-(5-Phospho-alpha-D-ribosyl)-5,6-dimethylbenzimidazole + H+ (R04148, EC 2.4.2.21). Catalysed by nicotinate-nucleotide--dimethylbenzimidazole phosphoribosyltransferase: cobT (IM701_04410), cobT (IM701_21430).
Step 7: N1-(5-Phospho-alpha-D-ribosyl)-5,6-dimethylbenzimidazole => alpha-Ribazole. N1-(5-Phospho-alpha-D-ribosyl)-5,6-dimethylbenzimidazole + H2O <=> alpha-Ribazole + Orthophosphate (R04594, EC 3.1.3.73). Catalysed by alpha-ribazole phosphatase: IM701_21425.
Step 8: Adenosine-GDP-cobinamide + alpha-Ribazole => Cobamide coenzyme. Cobamide coenzyme + GMP <=> Adenosine-GDP-cobinamide + alpha-Ribazole (R05223, EC 2.7.8.26). Catalysed by adenosylcobinamide-GDP ribazoletransferase: IM701_04405, cobS (IM701_21420).

## Cobalamin biosynthesis, anaerobic, uroporphyrinogen III => sirohydrochlorin => cobyrinate a,c-diamide (module M00924, partly present)
Step 1: Uroporphyrinogen III => Precorrin 2. Reaction R03194 (IM701_01420, cobA), as in step 1 of module M00925.
Step 2: Precorrin 2 => Sirohydrochlorin. Precorrin 2 + NAD+ <=> Sirohydrochlorin + NADH + H+ (R03947, EC 1.3.1.76). Catalysed by uroporphyrin-III C-methyltransferase / precorrin-2 dehydrogenase / sirohydrochlorin ferrochelatase: IM701_01420.
Step 3: Sirohydrochlorin => Cobalt-sirohydrochlorin. Reaction R05807.
Step 4: Cobalt-sirohydrochlorin => Cobalt-factor III. Cobalt-sirohydrochlorin + S-Adenosyl-L-methionine <=> Cobalt-factor III + S-Adenosyl-L-homocysteine (R05808, EC 2.1.1.151). Catalysed by precorrin-2/cobalt-factor-2 C20-methyltransferase: cobI.
Step 5: Cobalt-factor III => Cobalt-precorrin 4. S-Adenosyl-L-methionine + Cobalt-factor III + Reduced acceptor <=> S-Adenosyl-L-homocysteine + Cobalt-precorrin 4 + Acceptor (R11580, EC 2.1.1.272). Catalysed by precorrin-3B C17-methyltransferase / cobalt-factor III methyltransferase: cobJ.
Step 6: Cobalt-precorrin 4 => Cobalt-precorrin 5A. Cobalt-precorrin 4 + S-Adenosyl-L-methionine <=> Cobalt-precorrin 5A + S-Adenosyl-L-homocysteine (R05810, EC 2.1.1.271). Catalysed by precorrin-4/cobalt-precorrin-4 C11-methyltransferase: cobM.
Step 7: Cobalt-precorrin 5A => Cobalt-precorrin 5B. Cobalt-precorrin 5A + H2O <=> Cobalt-precorrin 5B + Acetaldehyde (R07772, EC 3.7.1.12). Catalysed by cobalt-precorrin 5A hydrolase: IM701_21465.
Step 8: Cobalt-precorrin 5B => Cobalt-precorrin 6. Reaction R07773.
Step 9: Cobalt-precorrin 6 => Cobalt-dihydro-precorrin 6. Cobalt-precorrin 6 + NADH + H+ <=> Cobalt-dihydro-precorrin 6 + NAD+ (R05812, EC 1.3.1.106). Catalysed by precorrin-6A/cobalt-precorrin-6A reductase: IM701_21475.
Step 10: Cobalt-dihydro-precorrin 6 => Cobalt-precorrin 7. Cobalt-dihydro-precorrin 6 + S-Adenosyl-L-methionine <=> Cobalt-precorrin 7 + S-Adenosyl-L-homocysteine + CO2 (R07774, EC 2.1.1.196). Catalysed by precorrin-6B C5,15-methyltransferase / cobalt-precorrin-6B C5,C15-methyltransferase: cbiE.
Step 11: Cobalt-precorrin 7 => Cobalt-precorrin 8. Cobalt-precorrin 7 + S-Adenosyl-L-methionine <=> Cobalt-precorrin 8 + S-Adenosyl-L-homocysteine (R07775, EC 2.1.1.289). Catalysed by precorrin-6B C5,15-methyltransferase / cobalt-precorrin-6B C5,C15-methyltransferase: cbiE.
Step 12: Cobalt-precorrin 8 <=> Cobyrinate (R05814, EC 5.4.99.60). Catalysed by precorrin-8X/cobalt-precorrin-8 methylmutase: IM701_21490.
Step 13: Cobyrinate => Cob(II)yrinate a,c diamide. Cobyrinate + 2 L-Glutamine + 2 ATP + 2 H2O <=> Cob(II)yrinate a,c diamide + 2 L-Glutamate + 2 ADP + 2 Orthophosphate (R05815, EC 6.3.5.11). Catalysed by cobyrinic acid a,c-diamide synthase: IM701_21455.

## Heme biosynthesis, plants and bacteria, glutamate => heme (module M00121, partly present)
Step 1: L-Glutamate => L-Glutamyl-tRNA(Glu). tRNA(Glu) + L-Glutamate + ATP <=> L-Glutamyl-tRNA(Glu) + Diphosphate + AMP (R05578, EC 6.1.1.17). Catalysed by glutamyl-tRNA synthetase: IM701_03505, IM701_06945.
Step 2: L-Glutamyl-tRNA(Glu) => (S)-4-Amino-5-oxopentanoate. Reaction R04109.
Step 3: (S)-4-Amino-5-oxopentanoate => 5-Aminolevulinate. Reaction R02272.
Step 4: 5-Aminolevulinate => Porphobilinogen. 2 5-Aminolevulinate <=> Porphobilinogen + 2 H2O (R00036, EC 4.2.1.24). Catalysed by porphobilinogen synthase: hemB (IM701_14975).
Step 5: Porphobilinogen => Hydroxymethylbilane. 4 Porphobilinogen + H2O <=> Hydroxymethylbilane + 4 Ammonia (R00084, EC 2.5.1.61). Catalysed by hydroxymethylbilane synthase: hemC (IM701_01870).
Step 6: Hydroxymethylbilane => Uroporphyrinogen III. Hydroxymethylbilane <=> Uroporphyrinogen III + H2O (R03165, EC 4.2.1.75). Catalysed by uroporphyrinogen-III synthase: IM701_01865.
Step 7: Uroporphyrinogen III => Coproporphyrinogen III. Uroporphyrinogen III <=> Coproporphyrinogen III + 4 CO2 (R03197, EC 4.1.1.37). Catalysed by uroporphyrinogen decarboxylase: IM701_15195.
Step 8: Coproporphyrinogen III => Protoporphyrinogen IX. Coproporphyrinogen III + Oxygen <=> Protoporphyrinogen IX + 2 CO2 + 2 H2O (R03220, EC 1.3.3.3). Catalysed by coproporphyrinogen III oxidase: hemF (IM701_04910). Alternatively: Coproporphyrinogen III + 2 S-Adenosyl-L-methionine <=> Protoporphyrinogen IX + 2 CO2 + 2 L-Methionine + 2 5'-Deoxyadenosine (R06895, EC 1.3.98.3). Catalysed by oxygen-independent coproporphyrinogen III oxidase: hemN (IM701_05235).
Step 9: Protoporphyrinogen IX => Protoporphyrin. Reaction R03222 or R09489 or R12605.
Step 10: Protoporphyrin => Heme. Protoporphyrin + Fe2+ <=> Heme + 2 H+ (R00310, EC 4.98.1.1). Catalysed by protoporphyrin/coproporphyrin ferrochelatase: IM701_14220.

## Further reactions
- Coproporphyrin III => Fe-coproporphyrin III. Fe-coproporphyrin III + 2 H+ <=> Coproporphyrin III + Fe2+ (R11329, EC 4.99.1.9). Catalysed by protoporphyrin/coproporphyrin ferrochelatase: IM701_14220.
- Glycine => 5-Aminolevulinate. Succinyl-CoA + Glycine <=> 5-Aminolevulinate + CoA + CO2 (R00830, EC 2.3.1.37). Catalysed by 5-aminolevulinate synthase: hemA (IM701_08805).
- Sirohydrochlorin => Siroheme. Siroheme + 2 H+ <=> Fe2+ + Sirohydrochlorin (R02864, EC 4.99.1.4). Catalysed by uroporphyrin-III C-methyltransferase / precorrin-2 dehydrogenase / sirohydrochlorin ferrochelatase: IM701_01420.
- Cob(I)yrinate a,c diamide => Adenosyl cobyrinate a,c diamide. Cob(I)yrinate a,c diamide + ATP <=> Adenosyl cobyrinate a,c diamide + Triphosphate (R05220, EC 2.5.1.17). Catalysed by cob(I)alamin adenosyltransferase: IM701_14290; cob(I)alamin adenosyltransferase: cobO.
- Uroporphyrinogen I => Coproporphyrinogen I. Uroporphyrinogen I <=> Coproporphyrinogen I + 4 CO2 (R04972, EC 4.1.1.37). Catalysed by uroporphyrinogen decarboxylase: IM701_15195.
- Divinyl chlorophyllide a => Chlorophyllide. Divinyl chlorophyllide a + NADPH + H+ <=> Chlorophyllide + NADP+ (R06272, EC 1.3.1.75). Catalysed by divinyl chlorophyllide a 8-vinyl-reductase: IM701_03925.
- Divinylprotochlorophyllide => Protochlorophyllide. Divinylprotochlorophyllide + NADPH + H+ <=> Protochlorophyllide + NADP+ (R06896, EC 1.3.1.75). Catalysed by divinyl chlorophyllide a 8-vinyl-reductase: IM701_03925.
- Fe2+ => Fe3+. Oxygen + 4 Fe2+ + 4 H+ <=> 4 Fe3+ + 2 H2O (R00078, EC 1.16.3.1). Catalysed by bacterioferritin: bfr (IM701_04550), bfr (IM701_13625), IM701_21375.
- Bilirubin beta-diglucuronide => D-Urobilinogen. Bilirubin beta-diglucuronide + 2 H2O + 3 Reduced acceptor <=> D-Urobilinogen + 2 D-Glucuronate + 3 Acceptor (R04979, EC 3.2.1.31). Catalysed by beta-glucuronidase: IM701_17190.
- Heme => Heme O. Heme + H2O + trans,trans-Farnesyl diphosphate <=> Heme O + Diphosphate (R07411, EC 2.5.1.141). Catalysed by heme o synthase: IM701_03255.
- Heme O => Heme A. Heme O + H2O + 2 Acceptor <=> Heme A + 2 Reduced acceptor (R07412, EC 1.17.99.9). Catalysed by heme a synthase: IM701_00515.
- Cob(I)alamin => Cobamide coenzyme. ATP + Cob(I)alamin <=> Triphosphate + Cobamide coenzyme (R01492, EC 2.5.1.17). Catalysed by cob(I)alamin adenosyltransferase: IM701_14290; cob(I)alamin adenosyltransferase: cobO.
- Cobinamide => Adenosyl cobinamide. ATP + Cobinamide <=> Triphosphate + Adenosyl cobinamide (R07268, EC 2.5.1.17). Catalysed by cob(I)alamin adenosyltransferase: IM701_14290; cob(I)alamin adenosyltransferase: cobO.

## Modules complete in this genome
- Cobalamin biosynthesis, cobyrinate a,c-diamide => cobalamin (M00122)
- Cobalamin biosynthesis, aerobic, uroporphyrinogen III => precorrin 2 => cobyrinate a,c-diamide (M00925)
